Valine, leucine and isoleucine biosynthesis in Bacillus cereus (strain Q1)
Subsystem of Path2Models BMID000000140818, a genome-scale metabolic model of Bacillus cereus (strain Q1). It holds 24 reactions and 34 genes.
The model assigns no subsystems; reactions are grouped by the KEGG pathway of their KEGG reaction, so a group may be only a fragment of its pathway. Arrows are two-way because the pipeline did not curate directions.

reaction | equation | compartment | EC | gene rule | PMID
MNXR15483_i: R03898 | H2O + citraconate(2-) <=> D-erythro-3-methylmalate(2-) | intracellular | 4.2.1.35 | BCQ_1475 or BCQ_1476 | -
MNXR14719_i: (2R,3S)-3-methylmalate:NAD+ oxidoreductase | NADH(2-) + CO(2) + 2-oxobutanoate <=> D-erythro-3-methylmalate(2-) + NAD(+) | intracellular | 1.1.1.85, 1.1.1.n5 | BCQ_1474 | -
MNXR5732_i: L-leucine:NAD+ oxidoreductase (deaminating) | H(+) + NADH(2-) + NH4(+) + 4-methyl-2-oxopentanoate <=> L-leucine zwitterion + H2O + NAD(+) | intracellular | 1.4.1.9 | BCQ_3952 or BCQ_1469 or BCQ_1850 or MetaCyc_GJ7M_3940_MONOMER | -
MNXR31792_i: L-Leucine:2-oxoglutarate aminotransferase | 4-methyl-2-oxopentanoate + L-glutamate <=> L-leucine zwitterion + 2-oxoglutarate | intracellular | 2.6.1.42, 2.6.1.6, 2.6.1.67 | BCQ_1469 or BCQ_1850 or BCQ_3952 or MetaCyc_GJ7M_1456_MONOMER or MetaCyc_GJ7M_1837_MONOMER | -
MNXR32586_i: L-Valine:2-oxoglutarate aminotransferase | 3-methyl-2-oxobutanoate + L-glutamate <=> L-valine zwitterion + 2-oxoglutarate | intracellular | 2.6.1.42, 2.6.1.6 | BCQ_1469 or BCQ_1850 or BCQ_3952 or MetaCyc_GJ7M_1456_MONOMER or MetaCyc_GJ7M_1837_MONOMER | -
MNXR31743_i: L-Isoleucine:2-oxoglutarate aminotransferase | 2-oxoglutarate + L-isoleucine zwitterion <=> (S)-3-methyl-2-oxovalerate + L-glutamate | intracellular | 2.6.1.42, 2.6.1.67 | BCQ_1469 or BCQ_1850 or BCQ_3952 or MetaCyc_GJ7M_1456_MONOMER or MetaCyc_GJ7M_1837_MONOMER | -
MNXR1536_i: (R)-2,3-Dihydroxy-3-methylpentanoate hydro-lyase | H2O + (S)-3-methyl-2-oxovalerate <=> (2R,3R)-2,3-dihydroxy-3-methylpentanoate | intracellular | 4.2.1.9 | BCQ_1854 or MetaCyc_GJ7M_1841_MONOMER | -
MNXR15892_i: (R)-2,3-Dihydroxy-3-methylpentanoate:NADP+ oxidoreductase (isomerizing) | H(+) + (R)-3-hydroxy-3-methyl-2-oxopentanoate + NADPH <=> (2R,3R)-2,3-dihydroxy-3-methylpentanoate + NADP(+) | intracellular | 1.1.1.86 | BCQ_1472 or BCQ_1853 | -
MNXR15675_i: (R)-2,3-Dihydroxy-3-methylbutanoate:NADP+ oxidoreductase (isomerizing) | H(+) + 3-hydroxy-3-methyl-2-oxobutanoate + NADPH <=> NADP(+) + 2,3-dihydroxy-3-methylbutanoate | intracellular | 1.1.1.86 | BCQ_1472 or BCQ_1853 | -
MNXR1535_i: 2,3-Dihydroxy-3-methylbutanoate hydro-lyase | 2,3-dihydroxy-3-methylbutanoate <=> H2O + 3-methyl-2-oxobutanoate | intracellular | 4.2.1.9 | BCQ_1854 or MetaCyc_GJ7M_1841_MONOMER | -
MNXR3135_i: acetyl-CoA:3-methyl-2-oxobutanoate C-acetyltransferase (thioester-hydrolysing, carboxymethyl-forming) | H2O + acetyl-CoA(4-) + 3-methyl-2-oxobutanoate <=> H(+) + CoA + (2S)-2-isopropylmalate(2-) | intracellular | 2.3.3.13, 4.1.3.12 | BCQ_1473 or MetaCyc_GJ7M_1460_MONOMER | -
MNXR3134_i: 2-Isopropylmalate hydro-lyase | (2S)-2-isopropylmalate(2-) <=> 2-isopropylmaleate(2-) + H2O | intracellular | 4.2.1.33 | BCQ_1475 or BCQ_1476 or MetaCyc_GJ7M_1462_MONOMER or MetaCyc_GJ7M_1463_MONOMER | -
MNXR3133_i: 3-Isopropylmalate hydro-lyase | (2R,3S)-3-isopropylmalate(2-) <=> 2-isopropylmaleate(2-) + H2O | intracellular | 4.2.1.33 | BCQ_1475 or BCQ_1476 | -
MNXR14818_i: L-Valine:NAD+ oxidoreductase(deaminating) | H(+) + NADH(2-) + NH4(+) + 3-methyl-2-oxobutanoate <=> L-valine zwitterion + H2O + NAD(+) | intracellular | 1.4.1.23, 1.4.1.9 | BCQ_3952 or BCQ_1469 or BCQ_1850 | -
MNXR3132_i: 3-Isopropylmalate:NAD+ oxidoreductase | H(+) + NADH(2-) + (2S)-2-isopropyl-3-oxosuccinate(2-) <=> NAD(+) + (2R,3S)-3-isopropylmalate(2-) | intracellular | 1.1.1.85 | BCQ_1474 | -
MNXR14982_i: L-Isoleucine:NAD+ oxidoreductase(deaminating) | H2O + L-isoleucine zwitterion + NAD(+) <=> H(+) + NADH(2-) + NH4(+) + (S)-3-methyl-2-oxovalerate | intracellular | 1.4.1.9 | BCQ_3952 or BCQ_1469 or BCQ_1850 | -
MNXR5058_i: L-threonine ammonia-lyase (2-oxobutanoate-forming) | NH4(+) + 2-oxobutanoate <=> L-threonine zwitterion | intracellular | 4.3.1.19 | BCQ_1855 or BCQ_2387 or MetaCyc_GJ7M_1842_MONOMER or MetaCyc_GJ7M_2374_MONOMER or MetaCyc_GJ7M_3916_MONOMER | -
MNXR5342_i: L-Valine:pyruvate aminotransferase | 3-methyl-2-oxobutanoate + L-alanine zwitterion <=> L-valine zwitterion + pyruvate | intracellular | 2.6.1.66 | BCQ_1469 or BCQ_1850 or BCQ_3952 | -
MNXR385_i: pyruvate:2-oxobutanoate acetaldehydetransferase (decarboxylating) | H(+) + 2-oxobutanoate + pyruvate <=> (S)-2-hydroxy-2-ethyl-3-oxobutanoate + CO(2) | intracellular | 2.2.1.6, 4.1.3.18 | BCQ_0386 or BCQ_0956 or BCQ_1470 or BCQ_1471 or BCQ_1851 or BCQ_1852 or MetaCyc_GJ7M_376_MONOMER or MetaCyc_GJ7M_943_MONOMER or MetaCyc_GJ7M_1457_MONOMER or MetaCyc_GJ7M_1458_MONOMER or MetaCyc_GJ7M_1838_MONOMER or MetaCyc_GJ7M_1839_MONOMER | -
MNXR15893_i: (S)-2-Aceto-2-hydroxybutanoate:NADP+ oxidoreductase (isomerizing) | (S)-2-hydroxy-2-ethyl-3-oxobutanoate <=> (R)-3-hydroxy-3-methyl-2-oxopentanoate | intracellular | 1.1.1.86, 5.4.99.3 | BCQ_1472 or BCQ_1853 | -
MNXR392_i: pyruvate:pyruvate acetaldehydetransferase (decarboxylating) | H(+) + 2 pyruvate <=> CO(2) + 2-acetyllactate | intracellular | 2.2.1.6, 4.1.3.18 | BCQ_0386 or BCQ_0956 or BCQ_1470 or BCQ_1471 or BCQ_1851 or BCQ_1852 or MetaCyc_GJ7M_376_MONOMER or MetaCyc_GJ7M_943_MONOMER or MetaCyc_GJ7M_1457_MONOMER or MetaCyc_GJ7M_1458_MONOMER or MetaCyc_GJ7M_1838_MONOMER or MetaCyc_GJ7M_1839_MONOMER | -
MNXR6714_i: 2-Acetolactate methylmutase | 3-hydroxy-3-methyl-2-oxobutanoate <=> 2-acetyllactate | intracellular | 1.1.1.86, 5.4.99.3 | BCQ_1472 or BCQ_1853 | -
MNXR3962_i: R01652 | H(+) + (2S)-2-isopropyl-3-oxosuccinate(2-) <=> CO(2) + 4-methyl-2-oxopentanoate | intracellular | 1.1.1.85 | BCQ_1474 | -
MNXR7636_i: (R)-2-Methylmalate hydro-lyase | H2O + citraconate(2-) <=> D-citramalate(2-) | intracellular | 4.2.1.35 | BCQ_1475 or BCQ_1476 | -